Cardiolipin Biosynthesis CL(22:5(4Z,7Z,10Z,13Z,16Z)/18:4(6Z,9Z,12Z,15Z)/20:5(5Z,8Z,11Z,14Z,17Z)/20:2(11Z,14Z)) (SMP0244776)

Organism: Homo sapiens
Category: Metabolite Pathway / Metabolic

Description
Cardiolipin (CL) is an important component of the inner mitochondrial membrane where it constitutes about 20% of the total lipid composition. It is essential for the optimal function of numerous enzymes that are involved in mitochondrial energy metabolism (Wikipedia). Cardiolipin biosynthesis occurs mainly in the mitochondria, but there also exists an alternative synthesis route for CDP-diacylglycerol that takes place in the endoplasmic reticulum. This second route may supplement this pathway. All membrane-localized enzymes are coloured dark green in the image. First, dihydroxyacetone phosphate (or glycerone phosphate) from glycolysis is used by the cytosolic enzyme glycerol-3-phosphate dehydrogenase [NAD(+)] to synthesize sn-glycerol 3-phosphate. Second, the mitochondrial outer membrane enzyme glycerol-3-phosphate acyltransferase esterifies an acyl-group to the sn-1 position of sn-glycerol 3-phosphate to form 1-acyl-sn-glycerol 3-phosphate (lysophosphatidic acid or LPA). Third, the enzyme 1-acyl-sn-glycerol-3-phosphate acyltransferase converts LPA into phosphatidic acid (PA or 1,2-diacyl-sn-glycerol 3-phosphate) by esterifying an acyl-group to the sn-2 position of the glycerol backbone. PA is then transferred to the inner mitochondrial membrane to continue cardiolipin synthesis. Fourth, magnesium-dependent phosphatidate cytidylyltransferase catalyzes the conversion of PA into CDP-diacylglycerol. Fifth, CDP-diacylglycerol--glycerol-3-phosphate 3-phosphatidyltransferase synthesizes phosphatidylglycerophosphate (PGP). Sixth, phosphatidylglycerophosphatase and protein-tyrosine phosphatase dephosphorylates PGP to form phosphatidylglycerol (PG). Last, cardiolipin synthase catalyzes the synthesis of cardiolipin by transferring a phosphatidyl group from a second CDP-diacylglycerol to PG. It requires a divalent metal cation cofactor.

Proteins
Glycerol-3-phosphate dehydrogenase [NAD(+)], cytoplasmic (GPD1, P21695); 1-Acyl-sn-glycerol-3-phosphate acyltransferase epsilon (AGPAT5, Q9NUQ2); Phosphatidate cytidylyltransferase 2 (CDS2, O95674); CDP-diacylglycerol--glycerol-3-phosphate 3-phosphatidyltransferase, mitochondrial (PGS1, Q32NB8); Phosphatidylglycerophosphatase and protein-tyrosine phosphatase 1 (PTPMT1, Q8WUK0); Cardiolipin synthase (CRLS1, Q9UJA2); Glycerol-3-phosphate acyltransferase

Genes in the diagram
GPAM

Metabolites
Coenzyme A; Cytidine monophosphate; Cytidine triphosphate; Dihydroxyacetone phosphate; Glycerol 3-phosphate; Hydrogen Ion; LysoPA(22:5(4Z,7Z,10Z,13Z,16Z)/0:0); NAD; NADH; Osbondoyl-CoA; PA(22:5(4Z,7Z,10Z,13Z,16Z)/18:4(6Z,9Z,12Z,15Z)); PG(16:0/16:0); Phosphate; Pyrophosphate; Stearidonoyl-CoA; Water

Reactions among these elements
1. Dihydroxyacetone phosphate + NADH => Glycerol 3-phosphate + NAD; enzyme: Glycerol-3-phosphate dehydrogenase [NAD(+)], cytoplasmic (GPD1)
2. Osbondoyl-CoA + Glycerol 3-phosphate => Coenzyme A + LysoPA(22:5(4Z,7Z,10Z,13Z,16Z)/0:0); enzyme: Glycerol-3-phosphate acyltransferase (GPAM)

References
PMID 16678169, PMID 21173190, PMID 22409430, PMID 16460752, PMID 24549054, PMID 7772607, PMID 14702039, PMID 17974005